Reactions with no subsystem in an organism or community that the file does not name (part 137 of 453)
Subsystem of ATLASmodel_new (apachecolab/GEM-Generation-Pipeline), a genome-scale metabolic model of an organism or community that the file does not name. It holds 133845 reactions.

31603. R17010
   H2O + NAD+|NAD|Nicotinamideadenine dinucleotide|DPN|Diphosphopyridinenucleotide|Nadide| + Estradiol-17beta 3-sulfate <=> NADH|DPNH|Reducednicotinamide adenine dinucleotide| + Oxygen + H+ + Steroid O-sulfate

31604. R14665
   H2O + NADP+|NADP|Nicotinamideadenine dinucleotide phosphate|beta-Nicotinamideadenine dinucleotide phosphate|TPN|Triphosphopyridinenucleotide| + Estradiol-17beta 3-sulfate <=> NADPH + Oxygen + H+ + Steroid O-sulfate

31605. R19253
   2 NADPH + Oxygen + H+ + Steroid O-sulfate <=> H2O + 2 NADP+|NADP|Nicotinamideadenine dinucleotide phosphate|beta-Nicotinamideadenine dinucleotide phosphate|TPN|Triphosphopyridinenucleotide| + Sulfate + Phenolic steroid

31606. R20491
   Oxygen + 2 H+ + Phenolic steroid <=> H2O + Estradiol-17beta

31607. R10843
   2 H2O + Dehydroalanine + Estradiol benzoate <=> Hydrogen peroxide|H2O2|Oxydol| + Estradiol-17beta + (3-Arylcarbonyl)-alanine

31608. R40718
   L-Aspartate + S-Benzoate coenzyme A <=> CoA|CoenzymeA|CoA-SH| + CO2 + (3-Arylcarbonyl)-alanine

31609. R28278
   CoA|CoenzymeA|CoA-SH| + Estradiol valerate <=> Pentanoyl-CoA + Estradiol-17beta

31610. R40876
   Oxalate + Pentanoyl-CoA <=> CoA|CoenzymeA|CoA-SH| + CO2 + 2-Oxohexanoic acid

31611. R28281
   CoA|CoenzymeA|CoA-SH| + Hydrocortisone caproate <=> Cortisol + Hexanoyl-CoA

31612. R40633
   Acetate + Hexanoyl-CoA <=> CoA|CoenzymeA|CoA-SH| + CO2 + 2-Heptanone

31613. R37335
   Apocytochrome c + Short-chain acyl-CoA <=> CoA|CoenzymeA|CoA-SH| + Protein L-cysteine + Acyl-protein thioester

31614. R40449
   Acetyl-CoA|Acetylcoenzyme A| + Tricalcium phosphate <=> Orthophosphate + CoA|CoenzymeA|CoA-SH| + Acetyl phosphate

31615. R40453
   Propanoyl-CoA + Tricalcium phosphate <=> Orthophosphate + CoA|CoenzymeA|CoA-SH| + Propanoyl phosphate

31616. R40486
   2-Methylpropanoyl-CoA + Tricalcium phosphate <=> Orthophosphate + CoA|CoenzymeA|CoA-SH| + 2-Methylpropanoyl phosphate

31617. R40577
   Pyruvate + Acetyl-CoA|Acetylcoenzyme A| <=> CoA|CoenzymeA|CoA-SH| + CO2 + Diacetyl

31618. R40578
   Pyruvate + S-Benzoate coenzyme A <=> CoA|CoenzymeA|CoA-SH| + CO2 + Pyruvophenone

31619. R40585
   Acetyl-CoA|Acetylcoenzyme A| + 2-Oxo-3-hydroxy-4-phosphobutanoate <=> CoA|CoenzymeA|CoA-SH| + CO2 + (4S)-4-Hydroxy-5-phosphonooxypentane-2,3-dione

31620. R40588
   Acetyl-CoA|Acetylcoenzyme A| + 2,3-Dihydroxycyclopentaneundecanoic acid <=> CoA|CoenzymeA|CoA-SH| + CO2 + 12-(2,3-Dihydroxycyclopentyl)-2-dodecanone

31621. R40589
   Acetyl-CoA|Acetylcoenzyme A| + 2-Propylsuccinic acid <=> CoA|CoenzymeA|CoA-SH| + CO2 + 2-n-Propyl-4-oxopentanoic acid

31622. R40590
   Acetyl-CoA|Acetylcoenzyme A| + Hydnocarpic acid <=> CoA|CoenzymeA|CoA-SH| + CO2 + (+)-12-(2-Cyclopenten-1-yl)-2-dodecanone

31623. R40593
   Acetyl-CoA|Acetylcoenzyme A| + 4-Coumarate <=> CoA|CoenzymeA|CoA-SH| + CO2 + 4-Hydroxycinnamoylmethane

31624. R40594
   Acetyl-CoA|Acetylcoenzyme A| + Aminomalonate <=> CoA|CoenzymeA|CoA-SH| + CO2 + 2-Amino-3-oxobutanoate

31625. R40596
   Acetyl-CoA|Acetylcoenzyme A| + Hexanoic acid <=> CoA|CoenzymeA|CoA-SH| + CO2 + 2-Heptanone

31626. R40597
   Acetyl-CoA|Acetylcoenzyme A| + Malonyl-CoA <=> CoA|CoenzymeA|CoA-SH| + CO2 + Acetoacetyl-CoA

31627. R40598
   Acetyl-CoA|Acetylcoenzyme A| + Oxalate <=> CoA|CoenzymeA|CoA-SH| + CO2 + Pyruvate

31628. R40599
   Acetyl-CoA|Acetylcoenzyme A| + (S)-Methylmalonyl-CoA <=> CoA|CoenzymeA|CoA-SH| + CO2 + 2-Methylacetoacetyl-CoA

31629. R40600
   Acetyl-CoA|Acetylcoenzyme A| + Glycolate <=> CoA|CoenzymeA|CoA-SH| + CO2 + Hydroxyacetone

31630. R40602
   Acetyl-CoA|Acetylcoenzyme A| + Acetoacetate <=> CoA|CoenzymeA|CoA-SH| + CO2 + Pentane-2,4-dione

31631. R40605
   Acetyl-CoA|Acetylcoenzyme A| + Malonate <=> CoA|CoenzymeA|CoA-SH| + CO2 + Acetoacetate

31632. R40607
   Acetyl-CoA|Acetylcoenzyme A| + (S)-Lactate <=> CoA|CoenzymeA|CoA-SH| + CO2 + Acetoin

31633. R40609
   Acetyl-CoA|Acetylcoenzyme A| + Threonate <=> CoA|CoenzymeA|CoA-SH| + CO2 + 1-Deoxy-D-xylulose

31634. R40610
   Acetyl-CoA|Acetylcoenzyme A| + L-Glutamate <=> CoA|CoenzymeA|CoA-SH| + CO2 + 2-Amino-5-oxohexanoate

31635. R40612
   Acetyl-CoA|Acetylcoenzyme A| + L-Aspartate <=> CoA|CoenzymeA|CoA-SH| + CO2 + 2-Amino-4-oxopentanoic acid

31636. R40613
   Acetyl-CoA|Acetylcoenzyme A| + 6-Phospho-D-gluconate <=> CoA|CoenzymeA|CoA-SH| + CO2 + 1-Deoxy-D-altro-heptulose 7-phosphate

31637. R40616
   Acetyl-CoA|Acetylcoenzyme A| + Glyoxylate <=> CoA|CoenzymeA|CoA-SH| + CO2 + Methylglyoxal

31638. R40620
   Acetyl-CoA|Acetylcoenzyme A| + alpha-Oxo-benzeneacetic acid <=> CoA|CoenzymeA|CoA-SH| + CO2 + Pyruvophenone

31639. R40621
   Acetyl-CoA|Acetylcoenzyme A| + Pyruvate oxime <=> CoA|CoenzymeA|CoA-SH| + CO2 + Diacetylmonoxime

31640. R40622
   Acetyl-CoA|Acetylcoenzyme A| + 2-Hydroxymuconate <=> CoA|CoenzymeA|CoA-SH| + CO2 + 2-Hydroxy-6-keto-2,4-heptadienoate

31641. R40623
   Acetyl-CoA|Acetylcoenzyme A| + 4-Phospho-D-erythronate <=> CoA|CoenzymeA|CoA-SH| + CO2 + 1-Deoxy-D-xylulose 5-phosphate

31642. R40640
   Acetate + 4-Chlorobenzoyl-CoA <=> CoA|CoenzymeA|CoA-SH| + CO2 + 4-Chloroacetophenone

31643. R40641
   Acetate + Malonamoyl-CoA <=> CoA|CoenzymeA|CoA-SH| + CO2 + 3-Oxobutanamide

31644. R40643
   Acetate + Phenylglyoxylyl-CoA <=> CoA|CoenzymeA|CoA-SH| + CO2 + Pyruvophenone

31645. R40646
   Acetate + 5-Methylhex-4-enoyl-CoA <=> CoA|CoenzymeA|CoA-SH| + CO2 + Sulcatone

31646. R40649
   Acetate + Malonyl-CoA <=> CoA|CoenzymeA|CoA-SH| + CO2 + Acetoacetate

31647. R40650
   Acetate + Propanoyl-CoA <=> CoA|CoenzymeA|CoA-SH| + CO2 + Methyl ethyl ketone

31648. R40652
   Acetate + Oxalyl-CoA <=> CoA|CoenzymeA|CoA-SH| + CO2 + Pyruvate

31649. R40653
   Acetate + Propenoyl-CoA <=> CoA|CoenzymeA|CoA-SH| + CO2 + But-3-en-2-one

31650. R40654
   Acetate + Glutaryl-CoA <=> CoA|CoenzymeA|CoA-SH| + CO2 + 5-Oxohexanoic acid

31651. R40657
   Acetate + Acetoacetyl-CoA <=> CoA|CoenzymeA|CoA-SH| + CO2 + Pentane-2,4-dione

31652. R40658
   Acetate + S-Benzoate coenzyme A <=> CoA|CoenzymeA|CoA-SH| + CO2 + Acetophenone

31653. R40659
   Acetate + Lactoyl-CoA <=> CoA|CoenzymeA|CoA-SH| + CO2 + Acetoin

31654. R40671
   Oxaloacetate + Acyl-CoA|Acylcoenzyme A| <=> CoA|CoenzymeA|CoA-SH| + CO2 + 3-Acylpyruvate

31655. R40693
   Acyl-CoA|Acylcoenzyme A| + Amino acid <=> CoA|CoenzymeA|CoA-SH| + CO2 + N-Terminal amino acid

31656. R40694
   Acyl-CoA|Acylcoenzyme A| + Glyoxylate <=> CoA|CoenzymeA|CoA-SH| + CO2 + 2-Oxoaldehyde

31657. R40702
   Succinate + Malonyl-CoA <=> CoA|CoenzymeA|CoA-SH| + CO2 + 3-Oxoadipate

31658. R40704
   Succinate + Oxalyl-CoA <=> CoA|CoenzymeA|CoA-SH| + CO2 + 2-Oxoglutarate

31659. R40710
   Glyoxylate + Succinyl-CoA <=> CoA|CoenzymeA|CoA-SH| + CO2 + 4,5-Dioxopentanoate

31660. R40720
   L-Aspartate + Anthraniloyl-CoA <=> CoA|CoenzymeA|CoA-SH| + CO2 + L-Kynurenine

31661. R40724
   L-Serine + trans-Hexadec-2-enoyl-CoA <=> CoA|CoenzymeA|CoA-SH| + CO2 + 3-Ketosphingosine

31662. R40729
   Malonyl-CoA + Octanoic acid <=> CoA|CoenzymeA|CoA-SH| + CO2 + 3-Oxodecanoate

31663. R40731
   Malonyl-CoA + Oxalate <=> CoA|CoenzymeA|CoA-SH| + CO2 + Oxaloacetate

31664. R40732
   Malonyl-CoA + Propanoate <=> CoA|CoenzymeA|CoA-SH| + CO2 + 3-Oxopentanoic acid

31665. R40733
   Malonyl-CoA + Acetoacetate <=> CoA|CoenzymeA|CoA-SH| + CO2 + Triacetate

31666. R40734
   Malonyl-CoA + Fumarate <=> CoA|CoenzymeA|CoA-SH| + CO2 + 2-Maleylacetate

31667. R40737
   Malonyl-CoA + Threonate <=> CoA|CoenzymeA|CoA-SH| + CO2 + 3-Dehydro-2-deoxy-D-gluconate

31668. R40739
   Malonyl-CoA + 2-Maleylacetate <=> CoA|CoenzymeA|CoA-SH| + CO2 + 4-Maleylacetoacetate

31669. R40740
   Malonyl-CoA + 2-Methylpropanoate <=> CoA|CoenzymeA|CoA-SH| + CO2 + beta-Ketoisocaproate

31670. R40741
   Malonyl-CoA + 4-Acetamidobutanoate <=> CoA|CoenzymeA|CoA-SH| + CO2 + 6-Acetamido-3-oxohexanoate

31671. R40743
   Malonyl-CoA + Hexanoyl-CoA <=> CoA|CoenzymeA|CoA-SH| + CO2 + 3-Oxooctanoyl-CoA

31672. R40766
   Malonyl-CoA + Glutaryl-CoA <=> CoA|CoenzymeA|CoA-SH| + CO2 + 3-Oxopimeloyl-CoA

31673. R40767
   Malonyl-CoA + Butanoyl-CoA <=> CoA|CoenzymeA|CoA-SH| + CO2 + 3-Oxohexanoyl-CoA

31674. R40769
   Malonyl-CoA + S-Benzoate coenzyme A <=> CoA|CoenzymeA|CoA-SH| + CO2 + Benzoyl acetyl-CoA

31675. R40772
   Malonyl-CoA + Octanoyl-CoA <=> CoA|CoenzymeA|CoA-SH| + CO2 + 3-Oxodecanoyl-CoA

31676. R40773
   Malonyl-CoA + Lauroyl-CoA <=> CoA|CoenzymeA|CoA-SH| + CO2 + 3-Oxotetradecanoyl-CoA

31677. R40775
   Malonyl-CoA + Tetradecanoyl-CoA <=> CoA|CoenzymeA|CoA-SH| + CO2 + 3-Oxopalmitoyl-CoA

31678. R40781
   Succinyl-CoA + Aminomalonate <=> CoA|CoenzymeA|CoA-SH| + CO2 + 2-Amino-3-oxoadipate

31679. R40782
   Succinyl-CoA + Oxalate <=> CoA|CoenzymeA|CoA-SH| + CO2 + 2-Oxoglutarate

31680. R40783
   Succinyl-CoA + Oxalyl-CoA <=> CoA|CoenzymeA|CoA-SH| + CO2 + 2-Oxoglutaryl-CoA

31681. R40784
   Succinyl-CoA + Malonate <=> CoA|CoenzymeA|CoA-SH| + CO2 + 3-Oxoadipate

31682. R40785
   Succinyl-CoA + Oxamate <=> CoA|CoenzymeA|CoA-SH| + CO2 + 4-Oxoglutaramate

31683. R40788
   Succinyl-CoA + 2-Hydroxymuconate <=> CoA|CoenzymeA|CoA-SH| + CO2 + 2-Hydroxy-6-oxonona-2,4-diene-1,9-dioate

31684. R40789
   Propanoyl-CoA + 2-Hydroxybutanoic acid <=> CoA|CoenzymeA|CoA-SH| + CO2 + 4-Hydroxyhexan-3-one

31685. R40791
   Propanoyl-CoA + Oxalate <=> CoA|CoenzymeA|CoA-SH| + CO2 + 2-Oxobutanoate

31686. R40792
   Propanoyl-CoA + Malonate <=> CoA|CoenzymeA|CoA-SH| + CO2 + 3-Oxopentanoic acid

31687. R40793
   Propanoyl-CoA + 2-Hydroxymuconate <=> CoA|CoenzymeA|CoA-SH| + CO2 + 2-Hydroxy-6-oxo-octa-2,4-dienoate

31688. R40801
   Butanoyl-CoA + Oxalate <=> CoA|CoenzymeA|CoA-SH| + CO2 + 2-Oxopentanoic acid

31689. R40802
   Butanoyl-CoA + Malonate <=> CoA|CoenzymeA|CoA-SH| + CO2 + 3-Oxohexanoic acid

31690. R40804
   Butanoyl-CoA + 3-Oxohexanoic acid <=> CoA|CoenzymeA|CoA-SH| + CO2 + Nonane-4,6-dione

31691. R40805
   (S)-Malate + Oxalyl-CoA <=> CoA|CoenzymeA|CoA-SH| + CO2 + 4-Hydroxy-2-oxoglutarate

31692. R40811
   Glycolate + Oxalyl-CoA <=> CoA|CoenzymeA|CoA-SH| + CO2 + Hydroxypyruvate

31693. R40812
   Glycolate + S-Benzoate coenzyme A <=> CoA|CoenzymeA|CoA-SH| + CO2 + 2-Hydroxyacetophenone

31694. R40815
   Glycolate + 4-Hydroxybenzoyl-CoA <=> CoA|CoenzymeA|CoA-SH| + CO2 + 4-Hydroxyphenacyl alcohol

31695. R40822
   Propanoate + Hexanoyl-CoA <=> CoA|CoenzymeA|CoA-SH| + CO2 + 3-Octanone

31696. R40826
   Propanoate + Oxalyl-CoA <=> CoA|CoenzymeA|CoA-SH| + CO2 + 2-Oxobutanoate

31697. R40834
   Acetoacetate + Oxalyl-CoA <=> CoA|CoenzymeA|CoA-SH| + CO2 + Acetylpyruvate

31698. R40846
   3-Phospho-D-glycerate + Oxalyl-CoA <=> CoA|CoenzymeA|CoA-SH| + CO2 + 2-Oxo-3-hydroxy-4-phosphobutanoate

31699. R40858
   Oxalate + 3-Oxopropionyl-CoA <=> CoA|CoenzymeA|CoA-SH| + CO2 + Formylpyruvate

31700. R40860
   Oxalate + Malonamoyl-CoA <=> CoA|CoenzymeA|CoA-SH| + CO2 + 2-Oxosuccinamate

31701. R40861
   Oxalate + Adipyl-CoA <=> CoA|CoenzymeA|CoA-SH| + CO2 + 2-Oxopimelate

31702. R40875
   Oxalate + 3-(Methylthio)propanoyl-CoA <=> CoA|CoenzymeA|CoA-SH| + CO2 + 4-Methylthio-2-oxobutanoic acid

31703. R40879
   Oxalate + (S)-Methylmalonyl-CoA <=> CoA|CoenzymeA|CoA-SH| + CO2 + Methyloxaloacetate

31704. R40881
   Oxalate + 2-Methylbutanoyl-CoA <=> CoA|CoenzymeA|CoA-SH| + CO2 + (S)-3-Methyl-2-oxopentanoic acid

31705. R40882
   Oxalate + 3-Oxoacyl-CoA <=> CoA|CoenzymeA|CoA-SH| + CO2 + 3-Acylpyruvate

31706. R40883
   Oxalate + Oxalyl-CoA <=> CoA|CoenzymeA|CoA-SH| + CO2 + Oxomalonate

31707. R40884
   Oxalate + Glutaryl-CoA <=> CoA|CoenzymeA|CoA-SH| + CO2 + 2-Oxoadipate

31708. R40885
   Oxalate + Itaconyl-CoA <=> CoA|CoenzymeA|CoA-SH| + CO2 + 4-Methylene-2-oxoglutarate

31709. R40886
   Oxalate + Phenylacetyl-CoA <=> CoA|CoenzymeA|CoA-SH| + CO2 + Phenylpyruvate

31710. R40887
   Oxalate + 2-Methylpropanoyl-CoA <=> CoA|CoenzymeA|CoA-SH| + CO2 + 3-Methyl-2-oxobutanoic acid

31711. R40888
   Oxalate + Citramalyl-CoA <=> CoA|CoenzymeA|CoA-SH| + CO2 + Parapyruvate

31712. R40889
   Oxalate + (3S)-Citryl-CoA <=> CoA|CoenzymeA|CoA-SH| + CO2 + 4-Carboxy-4-hydroxy-2-oxoadipate

31713. R40891
   Oxalate + Acetoacetyl-CoA <=> CoA|CoenzymeA|CoA-SH| + CO2 + Acetylpyruvate

31714. R40892
   Oxalate + S-Benzoate coenzyme A <=> CoA|CoenzymeA|CoA-SH| + CO2 + alpha-Oxo-benzeneacetic acid

31715. R40898
   Oxalate + 4-Aminobutanoyl-CoA <=> CoA|CoenzymeA|CoA-SH| + CO2 + 5-Amino-2-oxopentanoic acid

31716. R40899
   Oxalate + 3-Methylbutanoyl-CoA <=> CoA|CoenzymeA|CoA-SH| + CO2 + 4-Methyl-2-oxopentanoate

31717. R40900
   Oxalate + 4-Hydroxybenzoyl-CoA <=> CoA|CoenzymeA|CoA-SH| + CO2 + 4-Hydroxyphenylglyoxylate

31718. R40905
   Oxalate + L-Malyl-CoA <=> CoA|CoenzymeA|CoA-SH| + CO2 + 4-Hydroxy-2-oxoglutarate

31719. R40908
   3-Oxopropanoate + Decanoyl-CoA <=> CoA|CoenzymeA|CoA-SH| + CO2 + Decanoyl acetaldehyde

31720. R40910
   3-Oxopropanoate + Oxalyl-CoA <=> CoA|CoenzymeA|CoA-SH| + CO2 + Formylpyruvate

31721. R40911
   Succinate semialdehyde + Oxalyl-CoA <=> CoA|CoenzymeA|CoA-SH| + CO2 + 2,5-Dioxopentanoate

31722. R40912
   Butanoic acid + 3-Oxohexanoyl-CoA <=> CoA|CoenzymeA|CoA-SH| + CO2 + Nonane-4,6-dione

31723. R40915
   Butanoic acid + Oxalyl-CoA <=> CoA|CoenzymeA|CoA-SH| + CO2 + 2-Oxopentanoic acid

31724. R40927
   Oxalyl-CoA + Phenylpropanoate <=> CoA|CoenzymeA|CoA-SH| + CO2 + 2-Oxo-4-phenylbutyric acid

31725. R40928
   Oxalyl-CoA + 5-Hydroxyindoleacetate <=> CoA|CoenzymeA|CoA-SH| + CO2 + 5-Hydroxyindolepyruvate

31726. R40929
   Oxalyl-CoA + 5-(2'-Carboxyethyl)-4,6-dihydroxypicolinate <=> CoA|CoenzymeA|CoA-SH| + CO2 + 5-(3'-Carboxy-3'-oxopropyl)-4,6-dihydroxypicolinate

31727. R40930
   Oxalyl-CoA + Phosphonoacetate <=> CoA|CoenzymeA|CoA-SH| + CO2 + 3-Phosphonopyruvate

31728. R40931
   Oxalyl-CoA + Adipate <=> CoA|CoenzymeA|CoA-SH| + CO2 + 2-Oxopimelate

31729. R40932
   Oxalyl-CoA + Fe(III)dicitrate <=> CoA|CoenzymeA|CoA-SH| + CO2 + Citrate + 4-Carboxy-4-hydroxy-2-oxoadipate

31730. R40933
   Oxalyl-CoA + Phenylacetic acid <=> CoA|CoenzymeA|CoA-SH| + CO2 + Phenylpyruvate

31731. R40934
   Oxalyl-CoA + 3-Methylbutanoic acid <=> CoA|CoenzymeA|CoA-SH| + CO2 + 4-Methyl-2-oxopentanoate

31732. R40935
   Oxalyl-CoA + 3-(Methylthio)propanoate <=> CoA|CoenzymeA|CoA-SH| + CO2 + 4-Methylthio-2-oxobutanoic acid

31733. R40936
   Oxalyl-CoA + N2-Acetyl-L-aminoadipate <=> CoA|CoenzymeA|CoA-SH| + CO2 + N-Acetyl-L-2-amino-6-oxopimelate

31734. R40939
   Oxalyl-CoA + Aluminum acetoacetate <=> CoA|CoenzymeA|CoA-SH| + CO2 + 2 Acetoacetate + Acetylpyruvate

31735. R40941
   Oxalyl-CoA + Glutarate <=> CoA|CoenzymeA|CoA-SH| + CO2 + 2-Oxoadipate

31736. R40942
   Oxalyl-CoA + Itaconate <=> CoA|CoenzymeA|CoA-SH| + CO2 + 4-Methylene-2-oxoglutarate

31737. R40943
   Oxalyl-CoA + Citramalate <=> CoA|CoenzymeA|CoA-SH| + CO2 + Parapyruvate

31738. R40944
   Oxalyl-CoA + 4-Guanidinobutanoate <=> CoA|CoenzymeA|CoA-SH| + CO2 + 5-Guanidino-2-oxopentanoate

31739. R40945
   Oxalyl-CoA + Thioglycolate <=> CoA|CoenzymeA|CoA-SH| + CO2 + Mercaptopyruvate

31740. R40946
   Oxalyl-CoA + Malonate <=> CoA|CoenzymeA|CoA-SH| + CO2 + Oxaloacetate

31741. R40947
   Oxalyl-CoA + (R)-3-Hydroxybutanoate <=> CoA|CoenzymeA|CoA-SH| + CO2 + 4-Hydroxy-2-oxopentanoate

31742. R40948
   Oxalyl-CoA + Nonanoic acid <=> CoA|CoenzymeA|CoA-SH| + CO2 + 2-Oxodecanoic acid

31743. R40949
   Oxalyl-CoA + Threonate <=> CoA|CoenzymeA|CoA-SH| + CO2 + 2-Dehydro-D-xylonate

31744. R40950
   Oxalyl-CoA + cis-Aconitate <=> CoA|CoenzymeA|CoA-SH| + CO2 + (1E)-4-Oxobut-1-ene-1,2,4-tricarboxylate

31745. R40951
   Oxalyl-CoA + cis-Aconitate <=> CoA|CoenzymeA|CoA-SH| + CO2 + 4-Carboxy-2-oxo-3-hexenedioate

31746. R40952
   Oxalyl-CoA + 5-Aminopentanoate <=> CoA|CoenzymeA|CoA-SH| + CO2 + 6-Amino-2-oxohexanoate

31747. R40953
   Oxalyl-CoA + Indole-3-acetate <=> CoA|CoenzymeA|CoA-SH| + CO2 + Indolepyruvate

31748. R40954
   Oxalyl-CoA + L-2-Aminoadipate <=> CoA|CoenzymeA|CoA-SH| + CO2 + L-2-Amino-6-oxoheptanedioate

31749. R40955
   Oxalyl-CoA + 2-Phosphoglycolate <=> CoA|CoenzymeA|CoA-SH| + CO2 + 3-Phosphonooxypyruvate

31750. R40956
   Oxalyl-CoA + 4-Hydroxyphenylacetate <=> CoA|CoenzymeA|CoA-SH| + CO2 + 3-(4-Hydroxyphenyl)pyruvate

31751. R40957
   Oxalyl-CoA + 4-Aminobutanoate <=> CoA|CoenzymeA|CoA-SH| + CO2 + 5-Amino-2-oxopentanoic acid

31752. R40958
   Oxalyl-CoA + D-Xylonate <=> CoA|CoenzymeA|CoA-SH| + CO2 + 2-Dehydro-D-galactonate

31753. R40959
   Oxalyl-CoA + 3,4-Dihydroxyphenylacetate <=> CoA|CoenzymeA|CoA-SH| + CO2 + 3-(3,4-Dihydroxyphenyl)pyruvate

31754. R40961
   Oxalyl-CoA + Pentanoate <=> CoA|CoenzymeA|CoA-SH| + CO2 + 2-Oxohexanoic acid

31755. R40962
   Oxalyl-CoA + 3-Oxo acid <=> CoA|CoenzymeA|CoA-SH| + CO2 + 3-Acylpyruvate

31756. R40963
   Oxalyl-CoA + Methylmalonate <=> CoA|CoenzymeA|CoA-SH| + CO2 + Methyloxaloacetate

31757. R40965
   Oxalyl-CoA + 2-Maleylacetate <=> CoA|CoenzymeA|CoA-SH| + CO2 + Maleylpyruvate

31758. R40966
   Oxalyl-CoA + Hydroxymalonate <=> CoA|CoenzymeA|CoA-SH| + CO2 + 2-Hydroxy-3-oxosuccinate

31759. R40967
   Oxalyl-CoA + 2-Methylpropanoate <=> CoA|CoenzymeA|CoA-SH| + CO2 + 3-Methyl-2-oxobutanoic acid

31760. R40970
   Oxalyl-CoA + 5-Acetamidopentanoate <=> CoA|CoenzymeA|CoA-SH| + CO2 + 6-Acetamido-2-oxohexanoate

31761. R40972
   Oxalyl-CoA + 3-Hydroxy-3-methylglutarate <=> CoA|CoenzymeA|CoA-SH| + CO2 + 4-Hydroxy-4-methyl-2-oxoadipate

31762. R40973
   Oxalyl-CoA + Monoamide of dicarboxylate <=> CoA|CoenzymeA|CoA-SH| + CO2 + 2-Oxosuccinamate

31763. R40974
   Oxalyl-CoA + cis-4-Carboxymethylenebut-2-en-4-olide <=> CoA|CoenzymeA|CoA-SH| + CO2 + 2-Oxo-3-(5-oxofuran-2-ylidene)propanoate

31764. R40977
   Oxalyl-CoA + S-Benzoate coenzyme A <=> CoA|CoenzymeA|CoA-SH| + CO2 + Phenylglyoxylyl-CoA

31765. R40979
   2-Oxoadipate + S-Benzoate coenzyme A <=> CoA|CoenzymeA|CoA-SH| + CO2 + 2,6-Dioxo-6-phenylhexanoate

31766. R40980
   Acetoacetyl-CoA + Malonate <=> CoA|CoenzymeA|CoA-SH| + CO2 + Triacetate

31767. R40987
   Malonate + Decanoyl-CoA <=> CoA|CoenzymeA|CoA-SH| + CO2 + 3-Oxododecanoic acid

31768. R40997
   Malonate + 2-Methylpropanoyl-CoA <=> CoA|CoenzymeA|CoA-SH| + CO2 + beta-Ketoisocaproate

31769. R41000
   Malonate + Octanoyl-CoA <=> CoA|CoenzymeA|CoA-SH| + CO2 + 3-Oxodecanoate

31770. R41003
   Malonate + 4-Acetamidobutanoyl-CoA <=> CoA|CoenzymeA|CoA-SH| + CO2 + 6-Acetamido-3-oxohexanoate

31771. R41009
   trans-Cinnamate + S-Benzoate coenzyme A <=> CoA|CoenzymeA|CoA-SH| + CO2 + Chalcone

31772. R41022
   S-Benzoate coenzyme A + 4-Coumarate <=> CoA|CoenzymeA|CoA-SH| + CO2 + 4-Hydroxychalcone

31773. R41023
   S-Benzoate coenzyme A + (R)-Mandelate <=> CoA|CoenzymeA|CoA-SH| + CO2 + Benzoin

31774. R41024
   S-Benzoate coenzyme A + alpha-Oxo-benzeneacetic acid <=> CoA|CoenzymeA|CoA-SH| + CO2 + Benzil

31775. R41025
   S-Benzoate coenzyme A + 2-Hydroxymuconate <=> CoA|CoenzymeA|CoA-SH| + CO2 + 2-Hydroxy-6-oxo-6-phenylhexa-2,4-dienoate

31776. R41027
   2-Methylpropanoyl-CoA + 2-Hydroxymuconate <=> CoA|CoenzymeA|CoA-SH| + CO2 + 7-Methyl-2-hydroxy-6-oxoocta-2,4-dienoate

31777. R41028
   (S)-Methylmalonyl-CoA + Chenodeoxycholoyl-CoA <=> CoA|CoenzymeA|CoA-SH| + CO2 + 3alpha,7alpha-Dihydroxy-5beta-24-oxocholestanoyl-CoA

31778. R41030
   (S)-Methylmalonyl-CoA + 3-Isopropylbut-3-enoyl-CoA <=> CoA|CoenzymeA|CoA-SH| + CO2 + 2,6-Dimethyl-5-methylene-3-oxo-heptanoyl-CoA

31779. R41051
   Propenoyl-CoA + 2-Hydroxymuconate <=> CoA|CoenzymeA|CoA-SH| + CO2 + 2-Hydroxy-6-oxoocta-2,4,7-trienoate

31780. R41093
   Malonyl-[acyl-carrier protein] + Decanoyl-CoA <=> CoA|CoenzymeA|CoA-SH| + CO2 + 3-Oxododecanoyl-[acp]

31781. R41113
   Malonyl-[acyl-carrier protein] + Tetradecanoyl-CoA <=> CoA|CoenzymeA|CoA-SH| + CO2 + 3-Oxohexadecanoyl-[acp]

31782. R41123
   Decanoic acid + 3-Oxopropionyl-CoA <=> CoA|CoenzymeA|CoA-SH| + CO2 + Decanoyl acetaldehyde

31783. R41125
   Decanoic acid + Eicosanoyl-CoA <=> CoA|CoenzymeA|CoA-SH| + CO2 + Nonacosan-10-one

31784. R41152
   Anthraniloyl-CoA + 2-Hydroxymuconate <=> CoA|CoenzymeA|CoA-SH| + CO2 + 2-Hydroxy-6-oxo-(2'-aminophenyl)-hexa-2,4-dienoate

31785. R41156
   2-Hydroxymuconate + 4-Chlorobenzoyl-CoA <=> CoA|CoenzymeA|CoA-SH| + CO2 + 2-Hydroxy-6-oxo-6-(4'-chlorophenyl)-hexa-2,4-dienoate

31786. R41167
   N-Feruloylglycine + 4-Hydroxybenzoyl-CoA <=> CoA|CoenzymeA|CoA-SH| + CO2 + Terrestriamide

31787. R41168
   4-Hydroxybenzoyl-CoA + Aminomalonyl-[acp] <=> CoA|CoenzymeA|CoA-SH| + CO2 + beta-Keto-L-tyrosyl-[pcp]

31788. R41169
   3-Phosphonooxypyruvate + 3-(Methylthio)propanoyl-CoA <=> CoA|CoenzymeA|CoA-SH| + CO2 + 2,3-Diketo-5-methylthiopentyl-1-phosphate

31789. R41206
   (S)-3-Hydroxyoctanoyl-CoA + 3,4-Dihydroxyphenylpropanoate <=> CoA|CoenzymeA|CoA-SH| + CO2 + 1-(3,4-Dihydroxyphenyl)-5-hydroxy-3-decanone

31790. R41208
   Decanoyl-CoA + Icosanoic acid <=> CoA|CoenzymeA|CoA-SH| + CO2 + Nonacosan-10-one

31791. R41217
   4-Chlorobenzoyl-CoA <=> CoA|CoenzymeA|CoA-SH| + CO2 + 4-Chloroacetophenone

31792. R41218
   Tetradecanoic acid + 3-Oxostearoyl-CoA <=> CoA|CoenzymeA|CoA-SH| + CO2 + 14,16-Hentriacontanedione

31793. R41221
   2-Hydroxy-5-methyl-cis,cis-muconate + 3-[(3aS,4S,7aS)-7a-Methyl-1,5-dioxo-octahydro-1H-inden-4-yl]propanoyl-CoA <=> CoA|CoenzymeA|CoA-SH| + CO2 + 3-Hydroxy-5,9,17-trioxo-4,5,9,10-disecoandrosta-1(10),2-dien-4-oate

31794. R41236
   CoA|CoenzymeA|CoA-SH| + CO2 + Aluminum acetoacetate <=> Acetyl-CoA|Acetylcoenzyme A| + 2 Acetoacetate + Malonate

31795. R25775
   S-Adenosyl-L-homocysteine|S-Adenosylhomocysteine| + Aluminum acetoacetate <=> S-Adenosyl-L-methionine|S-Adenosylmethionine|AdoMet|SAM| + 2 Acetoacetate + 3-Oxopropanoate

31796. R40662
   Acetate + Malonyl-[acyl-carrier protein] <=> CO2 + Thiol + Acetoacetate

31797. R35037
   Polyvinyl alcohol + Acetyl-[acyl-carrier protein] <=> Thiol + Polyvinyl acetate

31798. R28782
   L-Serine + Polyvinyl acetate <=> O-Acetyl-L-serine + Polyvinyl alcohol

31799. R28643
   L-Serine + 3beta-Hydroxy-5alpha-pregnan-20-one acetate <=> O-Acetyl-L-serine + Pregnanolone

31800. R21375
   Oxygen + 2 H+ + Pregnanolone <=> H2O + Allotetrahydrodeoxycorticosterone

31801. R20088
   Oxygen + 2 H+ + Allotetrahydrodeoxycorticosterone <=> H2O + Tetrahydrocorticosterone

31802. R132624
   Cortol <=> H2O + Tetrahydrocorticosterone

31803. R22116
   NADH|DPNH|Reducednicotinamide adenine dinucleotide| + H+ + Allotetrahydrodeoxycorticosterone <=> H2O + NAD+|NAD|Nicotinamideadenine dinucleotide|DPN|Diphosphopyridinenucleotide|Nadide| + Pregnanolone

31804. R17012
   H2O + NAD+|NAD|Nicotinamideadenine dinucleotide|DPN|Diphosphopyridinenucleotide|Nadide| + Lycoxanthin <=> NADH|DPNH|Reducednicotinamide adenine dinucleotide| + Oxygen + H+ + Lycopene

31805. R17013
   H2O + NAD+|NAD|Nicotinamideadenine dinucleotide|DPN|Diphosphopyridinenucleotide|Nadide| + Rubixanthin <=> NADH|DPNH|Reducednicotinamide adenine dinucleotide| + Oxygen + H+ + gamma-Carotene

31806. R17015
   H2O + NAD+|NAD|Nicotinamideadenine dinucleotide|DPN|Diphosphopyridinenucleotide|Nadide| + Gitogenin <=> NADH|DPNH|Reducednicotinamide adenine dinucleotide| + Oxygen + H+ + Sarsasapogenin

31807. R13897
   NADPH + Oxygen + H+ + Spirostan <=> H2O + NADP+|NADP|Nicotinamideadenine dinucleotide phosphate|beta-Nicotinamideadenine dinucleotide phosphate|TPN|Triphosphopyridinenucleotide| + Sarsasapogenin

31808. R14673
   H2O + NADP+|NADP|Nicotinamideadenine dinucleotide phosphate|beta-Nicotinamideadenine dinucleotide phosphate|TPN|Triphosphopyridinenucleotide| + Gitogenin <=> NADPH + Oxygen + H+ + Sarsasapogenin

31809. R20260
   Oxygen + 2 H+ + Spirostan <=> H2O + Sarsasapogenin

31810. R20568
   Oxygen + 2 H+ + Sarsasapogenin <=> H2O + Gitogenin

31811. R13119
   NADPH + Oxygen + H+ + Gitogenin <=> H2O + NADP+|NADP|Nicotinamideadenine dinucleotide phosphate|beta-Nicotinamideadenine dinucleotide phosphate|TPN|Triphosphopyridinenucleotide| + Digitogenin

31812. R12986
   NADPH + Oxygen + H+ + o-Xylene <=> H2O + NADP+|NADP|Nicotinamideadenine dinucleotide phosphate|beta-Nicotinamideadenine dinucleotide phosphate|TPN|Triphosphopyridinenucleotide| + 2-Methylbenzyl alcohol

31813. R22159
   NADH|DPNH|Reducednicotinamide adenine dinucleotide| + H+ + 2-Methylbenzyl alcohol <=> H2O + NAD+|NAD|Nicotinamideadenine dinucleotide|DPN|Diphosphopyridinenucleotide|Nadide| + o-Xylene

31814. R17017
   H2O + NAD+|NAD|Nicotinamideadenine dinucleotide|DPN|Diphosphopyridinenucleotide|Nadide| + Oxyanin A <=> NADH|DPNH|Reducednicotinamide adenine dinucleotide| + Oxygen + H+ + 3,7,4'-Tri-O-methylquercetin

31815. R14680
   H2O + NADP+|NADP|Nicotinamideadenine dinucleotide phosphate|beta-Nicotinamideadenine dinucleotide phosphate|TPN|Triphosphopyridinenucleotide| + Oxyanin A <=> NADPH + Oxygen + H+ + 3,7,4'-Tri-O-methylquercetin

31816. R14681
   H2O + NADP+|NADP|Nicotinamideadenine dinucleotide phosphate|beta-Nicotinamideadenine dinucleotide phosphate|TPN|Triphosphopyridinenucleotide| + Oxyanin B <=> NADPH + Oxygen + H+ + 3,7,4'-Tri-O-methylquercetin

31817. R17018
   H2O + NAD+|NAD|Nicotinamideadenine dinucleotide|DPN|Diphosphopyridinenucleotide|Nadide| + Oxyanin B <=> NADH|DPNH|Reducednicotinamide adenine dinucleotide| + Oxygen + H+ + 3,7,4'-Tri-O-methylquercetin

31818. R21201
   Oxyanin A + 4a-Hydroxytetrahydrobiopterin <=> Oxygen + Tetrahydrobiopterin + 3,7,4'-Tri-O-methylquercetin

31819. R21206
   Droloxifene + 4a-Hydroxytetrahydrobiopterin <=> Oxygen + Tetrahydrobiopterin + Tamoxifen

31820. R21218
   4a-Hydroxytetrahydrobiopterin + Tulipanin <=> Oxygen + Tetrahydrobiopterin + Cyanidin-3-rhamnoglucoside chloride

31821. R21221
   4a-Hydroxytetrahydrobiopterin + Delphinidin 3-(6-p-coumaroyl)glucoside <=> Oxygen + Tetrahydrobiopterin + Cyanidin 3-O-(6-O-p-coumaroyl)glucoside

31822. R35821
   Borneol + Cyanidin 3-O-(6-O-p-coumaroyl)glucoside <=> Chrysanthemin + Biondinin C

31823. R35722
   Borneol + Cyanidin-3-(p-coumaroyl)-rutinoside-5-glucoside <=> Cyanidin 3-rutinoside 5-glucoside chloride + Biondinin C

31824. R35723
   Borneol + Pelargonidin 3-(6-p-coumaroyl)glucoside <=> Pelargonidin 3-O-glucoside + Biondinin C

31825. R35724
   Borneol + Delphinidin 3-(6-p-coumaroyl)glucoside <=> Delphinidin 3-O-glucoside + Biondinin C

31826. R35734
   Borneol + 2''-o-p-Coumaroylaloesin <=> Aloesin + Biondinin C

31827. R35752
   Borneol + Cyanidin 3-O-[6-O-(6-O-4-hydroxycinnamoyl-beta-D-glucosyl)-2-O-beta-D-xylosyl-beta-D-galactoside] <=> Cyanidin 3-O-(6''-glucosyl-2''-xylosylgalactoside) + Biondinin C

31828. R35822
   Borneol + Cyanidin 3-O-(6-O-p-coumaroyl)glucoside-5-O-glucoside <=> Cyanin + Biondinin C

31829. R126657
   H2O + Biondinin C <=> 4-Coumarate + Borneol

31830. R33407
   Coniferyl alcohol + (1S,2R,4S)-(-)-Bornyl acetate <=> Borneol + Coniferyl acetate

31831. R33549
   beta-D-Galactoside + (1S,2R,4S)-(-)-Bornyl acetate <=> Borneol + 6-Acetyl-beta-D-galactoside

31832. R33833
   Tropine + (1S,2R,4S)-(-)-Bornyl acetate <=> Borneol + Acetyltropine

31833. R33436
   Coniferyl alcohol + Acetyltropine <=> Tropine + Coniferyl acetate

31834. R30510
   Acetyl phosphate + Coniferyl alcohol <=> Orthophosphate + Coniferyl acetate

31835. R30650
   L-Homoserine + Coniferyl acetate <=> Coniferyl alcohol + O-Acetyl-L-homoserine

31836. R30933
   N-Acetylneuraminate + Coniferyl acetate <=> Coniferyl alcohol + N-Acetyl-4-O-acetylneuraminate

31837. R30927
   N-Acetylneuraminate + Fusarenone X <=> N-Acetyl-4-O-acetylneuraminate + Nivalenol

31838. R30930
   N-Acetylneuraminate + Cerberin <=> N-Acetyl-4-O-acetylneuraminate + Neriifolin

31839. R30960
   N-Acetylneuraminate + Loganin pentaacetate <=> N-Acetyl-4-O-acetylneuraminate + 7-Epiloganin tetraacetate

31840. R30963
   N-Acetylneuraminate + 1-Radyl-2-acetyl-sn-glycero-3-phospholipid <=> N-Acetyl-4-O-acetylneuraminate + 1-Organyl-2-lyso-sn-glycero-3-phospholipid

31841. R30966
   N-Acetylneuraminate + Ethyl acetate <=> Ethanol + N-Acetyl-4-O-acetylneuraminate

31842. R30969
   N-Acetylneuraminate + Cephalosporin C <=> Deacetylcephalosporin C + N-Acetyl-4-O-acetylneuraminate

31843. R29775
   Phenol + Cephalosporin C <=> Phenyl acetate + Deacetylcephalosporin C

31844. R30538
   Acetyl phosphate + Deacetylcephalosporin C <=> Orthophosphate + Cephalosporin C

31845. R30662
   L-Homoserine + Cephalosporin C <=> O-Acetyl-L-homoserine + Deacetylcephalosporin C

31846. R30970
   N-Acetylneuraminate + Cephalosporin C <=> Deacetylcephalosporin C + N-Acetyl-9-O-acetylneuraminate

31847. R31579
   L-Carnitine + Cephalosporin C <=> O-Acetylcarnitine + Deacetylcephalosporin C

31848. R31557
   L-Carnitine + Fusarenone X <=> O-Acetylcarnitine + Nivalenol

31849. R31558
   L-Carnitine + Cerberin <=> O-Acetylcarnitine + Neriifolin

31850. R31560
   L-Carnitine + Coniferyl acetate <=> Coniferyl alcohol + O-Acetylcarnitine

31851. R31568
   L-Carnitine + Loganin pentaacetate <=> O-Acetylcarnitine + 7-Epiloganin tetraacetate

31852. R31570
   L-Carnitine + 1-Radyl-2-acetyl-sn-glycero-3-phospholipid <=> O-Acetylcarnitine + 1-Organyl-2-lyso-sn-glycero-3-phospholipid

31853. R31577
   L-Carnitine + Ethyl acetate <=> Ethanol + O-Acetylcarnitine

31854. R31583
   L-Carnitine + 2-Acetyl-1-alkyl-sn-glycero-3-phosphate <=> O-Acetylcarnitine + 1-Alkyl-sn-glycero-3-phosphate

31855. R31584
   L-Carnitine + Aspirin <=> Salicylate + O-Acetylcarnitine

31856. R31585
   L-Carnitine + Vindoline <=> Deacetylvindoline + O-Acetylcarnitine

31857. R31586
   L-Carnitine + Acetic ester <=> Alcohol + O-Acetylcarnitine

31858. R31599
   L-Carnitine + N-(Acetyloxy)benzenamine <=> O-Acetylcarnitine + Hydroxylaminobenzene

31859. R31602
   L-Carnitine + Cortisol 21-acetate <=> Cortisol + O-Acetylcarnitine

31860. R31610
   L-Carnitine + Testosterone acetate <=> Testosterone + O-Acetylcarnitine

31861. R31617
   L-Carnitine + O-Acetylneuraminic acid <=> O-Acetylcarnitine + Neuraminic acid

31862. R31620
   L-Carnitine + Chloramphenicol 3-acetate <=> Chloramphenicol + O-Acetylcarnitine

31863. R31621
   L-Carnitine + N-Acetoxy-4-aminobiphenyl <=> O-Acetylcarnitine + N-Hydroxy-4-aminobiphenyl

31864. R31626
   L-Carnitine + 6-Acetyl-beta-D-galactoside <=> beta-D-Galactoside + O-Acetylcarnitine

31865. R31629
   L-Carnitine + 4-Methylumbelliferyl acetate <=> O-Acetylcarnitine + 4-Methylumbelliferone

31866. R31631
   L-Carnitine + 5-(4-Acetoxybut-1-ynyl)-2,2'-bithiophene <=> O-Acetylcarnitine + 5-(4-Hydroxybut-1-ynyl)-2,2'-bithiophene

31867. R31632
   L-Carnitine + Polysialic acid acetylated at O-7 <=> O-Acetylcarnitine + alpha-2,8-Linked polymer of sialic acid

31868. R31641
   L-Carnitine + 2-Acetyl-1-alkyl-sn-glycero-3-phosphocholine <=> O-Acetylcarnitine + 1-Organyl-2-lyso-sn-glycero-3-phosphocholine

31869. R31642
   L-Carnitine + 5-(3,4-Diacetoxybut-1-ynyl)-2,2'-bithiophene <=> O-Acetylcarnitine + 5-(3-Hydroxy-4-acetoxybut-1-ynyl)-2,2'-bithiophene

31870. R31645
   L-Carnitine + 7-O-Acetylsalutaridinol <=> O-Acetylcarnitine + Salutaridinol

31871. R31654
   L-Carnitine + Acetyl adenylate <=> AMP + O-Acetylcarnitine

31872. R31660
   L-Carnitine + Heroin <=> O-Acetylcarnitine + 3-Acetylmorphine

31873. R31661
   L-Carnitine + Heroin <=> O-Acetylcarnitine + 6-Acetylmorphine

31874. R31662
   L-Carnitine + Methacholine <=> 2-Methylcholine + O-Acetylcarnitine

31875. R29808
   Phenol + Methacholine <=> Phenyl acetate + 2-Methylcholine

31876. R30160
   Orthophosphate + Bethanechol <=> Carbamoyl phosphate + 2-Methylcholine

31877. R27331
   Orthophosphate + Allantoate <=> Carbamoyl phosphate + (S)-Ureidoglycine

31878. R27332
   Orthophosphate + L-Albizziine <=> Carbamoyl phosphate + 3-Amino-L-alanine

31879. R30154
   Carbamoyl phosphate + Decarbamoylsaxitoxin <=> Orthophosphate + Saxitoxin

31880. R31996
   Tobramycin + Saxitoxin <=> Nebramycin 5' + Decarbamoylsaxitoxin

31881. R31995
   Tobramycin + Chlorphenesin carbamate <=> Chlorphenesin + Nebramycin 5'

31882. R30165
   Carbamoyl phosphate + Chlorphenesin <=> Orthophosphate + Chlorphenesin carbamate

31883. R34347
   Kanamycin B + Chlorphenesin carbamate <=> Chlorphenesin + Nebramycin factor 4

31884. R30158
   Carbamoyl phosphate + Kanamycin B <=> Orthophosphate + Nebramycin factor 4

31885. R34336
   Kanamycin B + Gonyautoxin 1 <=> Nebramycin factor 4 + Decarbamoylgonyautoxin 1

31886. R34338
   Kanamycin B + Bluensidine <=> 1-Guanidino-1-deoxy-scyllo-inositol + Nebramycin factor 4

31887. R34339
   Kanamycin B + n-Propyl carbamate <=> Propane-1-ol + Nebramycin factor 4

31888. R34340
   Kanamycin B + 4''-O-Carbamoyl ansamitocinoside P-3 <=> Nebramycin factor 4 + Ansamitocinoside P-3

31889. R34341
   Kanamycin B + O-Carbamoyladenylate <=> AMP + Nebramycin factor 4

31890. R34342
   Kanamycin B + 3-Carbamoyloxymethylcephem <=> 3-Hydroxymethyl ceph-3-em-4-carboxylate + Nebramycin factor 4

31891. R34344
   Kanamycin B + O-Carbamoyl-deacetylcephalosporin C <=> Deacetylcephalosporin C + Nebramycin factor 4

31892. R34345
   Kanamycin B + Bethanechol <=> 2-Methylcholine + Nebramycin factor 4

31893. R34346
   Kanamycin B + Felbamate <=> 2-Phenyl-1,3-propanediol monocarbamate + Nebramycin factor 4

31894. R35880
   Tropate + Felbamate <=> 2-Phenyl-1,3-propanediol monocarbamate + 3-Carbamoyl-2-phenylpropionic acid

31895. R37270
   2-Methylcholine + Felbamate <=> Bethanechol + 2-Phenyl-1,3-propanediol monocarbamate

31896. R38613
   Deacetylcephalosporin C + Felbamate <=> O-Carbamoyl-deacetylcephalosporin C + 2-Phenyl-1,3-propanediol monocarbamate

31897. R39047
   3-Carbamoyloxymethylcephem + 2-Phenyl-1,3-propanediol monocarbamate <=> 3-Hydroxymethyl ceph-3-em-4-carboxylate + Felbamate

31898. R30163
   Carbamoyl phosphate + 3-Hydroxymethyl ceph-3-em-4-carboxylate <=> Orthophosphate + 3-Carbamoyloxymethylcephem

31899. R37257
   2-Methylcholine + 3-Carbamoyloxymethylcephem <=> 3-Hydroxymethyl ceph-3-em-4-carboxylate + Bethanechol

31900. R38610
   Deacetylcephalosporin C + 3-Carbamoyloxymethylcephem <=> 3-Hydroxymethyl ceph-3-em-4-carboxylate + O-Carbamoyl-deacetylcephalosporin C

31901. R39048
   3-Carbamoyloxymethylcephem + Ansamitocinoside P-3 <=> 3-Hydroxymethyl ceph-3-em-4-carboxylate + 4''-O-Carbamoyl ansamitocinoside P-3

31902. R37241
   2-Methylcholine + 4''-O-Carbamoyl ansamitocinoside P-3 <=> Bethanechol + Ansamitocinoside P-3

31903. R38603
   Deacetylcephalosporin C + 4''-O-Carbamoyl ansamitocinoside P-3 <=> O-Carbamoyl-deacetylcephalosporin C + Ansamitocinoside P-3

31904. R39419
   1-Guanidino-1-deoxy-scyllo-inositol + 4''-O-Carbamoyl ansamitocinoside P-3 <=> Bluensidine + Ansamitocinoside P-3

31905. R30162
   Carbamoyl phosphate + 1-Guanidino-1-deoxy-scyllo-inositol <=> Orthophosphate + Bluensidine

31906. R37236
   2-Methylcholine + Bluensidine <=> 1-Guanidino-1-deoxy-scyllo-inositol + Bethanechol

31907. R38600
   Deacetylcephalosporin C + Bluensidine <=> 1-Guanidino-1-deoxy-scyllo-inositol + O-Carbamoyl-deacetylcephalosporin C

31908. R39051
   3-Carbamoyloxymethylcephem + 1-Guanidino-1-deoxy-scyllo-inositol <=> 3-Hydroxymethyl ceph-3-em-4-carboxylate + Bluensidine

31909. R39417
   1-Guanidino-1-deoxy-scyllo-inositol + Gonyautoxin 1 <=> Bluensidine + Decarbamoylgonyautoxin 1

31910. R39418
   1-Guanidino-1-deoxy-scyllo-inositol + n-Propyl carbamate <=> Propane-1-ol + Bluensidine

31911. R39420
   1-Guanidino-1-deoxy-scyllo-inositol + O-Carbamoyladenylate <=> AMP + Bluensidine

31912. R39421
   1-Guanidino-1-deoxy-scyllo-inositol + Novobiocin <=> Descarbamoylnovobiocin + Bluensidine

31913. R40129
   Novobiocin + 2-Phenyl-1,3-propanediol monocarbamate <=> Felbamate + Descarbamoylnovobiocin

31914. R40130
   Novobiocin + Ansamitocinoside P-3 <=> Descarbamoylnovobiocin + 4''-O-Carbamoyl ansamitocinoside P-3

31915. R40131
   Novobiocin + Decarbamoylsaxitoxin <=> Descarbamoylnovobiocin + Saxitoxin

31916. R40132
   Novobiocin + Decarbamoylgonyautoxin 1 <=> Descarbamoylnovobiocin + Gonyautoxin 1

31917. R40133
   Novobiocin + Propane-1-ol <=> Descarbamoylnovobiocin + n-Propyl carbamate

31918. R40134
   Novobiocin + Chlorphenesin <=> Chlorphenesin carbamate + Descarbamoylnovobiocin

31919. R40392
   AMP + Novobiocin <=> Descarbamoylnovobiocin + O-Carbamoyladenylate

31920. R40573
   Novobiocin + Tricalcium phosphate <=> Orthophosphate + Carbamoyl phosphate + Descarbamoylnovobiocin

31921. R30155
   Carbamoyl phosphate + Decarbamoylgonyautoxin 1 <=> Orthophosphate + Gonyautoxin 1

31922. R37219
   2-Methylcholine + Gonyautoxin 1 <=> Bethanechol + Decarbamoylgonyautoxin 1

31923. R38599
   Deacetylcephalosporin C + Gonyautoxin 1 <=> O-Carbamoyl-deacetylcephalosporin C + Decarbamoylgonyautoxin 1

31924. R39050
   3-Carbamoyloxymethylcephem + Decarbamoylgonyautoxin 1 <=> 3-Hydroxymethyl ceph-3-em-4-carboxylate + Gonyautoxin 1

31925. R40369
   AMP + Gonyautoxin 1 <=> Decarbamoylgonyautoxin 1 + O-Carbamoyladenylate

31926. R37250
   2-Methylcholine + O-Carbamoyladenylate <=> AMP + Bethanechol

31927. R35879
   Tropate + Bethanechol <=> 2-Methylcholine + 3-Carbamoyl-2-phenylpropionic acid

31928. R35878
   Tropate + O-Carbamoyl-deacetylcephalosporin C <=> Deacetylcephalosporin C + 3-Carbamoyl-2-phenylpropionic acid

31929. R35881
   Tropate + Chlorphenesin carbamate <=> Chlorphenesin + 3-Carbamoyl-2-phenylpropionic acid

31930. R35882
   Tropate + Saxitoxin <=> 3-Carbamoyl-2-phenylpropionic acid + Decarbamoylsaxitoxin

31931. R34348
   Kanamycin B + Saxitoxin <=> Nebramycin factor 4 + Decarbamoylsaxitoxin

31932. R37303
   2-Methylcholine + Saxitoxin <=> Bethanechol + Decarbamoylsaxitoxin

31933. R38615
   Deacetylcephalosporin C + Saxitoxin <=> O-Carbamoyl-deacetylcephalosporin C + Decarbamoylsaxitoxin

31934. R39049
   3-Carbamoyloxymethylcephem + Decarbamoylsaxitoxin <=> 3-Hydroxymethyl ceph-3-em-4-carboxylate + Saxitoxin

31935. R39424
   1-Guanidino-1-deoxy-scyllo-inositol + Saxitoxin <=> Bluensidine + Decarbamoylsaxitoxin

31936. R39422
   1-Guanidino-1-deoxy-scyllo-inositol + Felbamate <=> 2-Phenyl-1,3-propanediol monocarbamate + Bluensidine

31937. R40398
   AMP + Felbamate <=> 2-Phenyl-1,3-propanediol monocarbamate + O-Carbamoyladenylate

31938. R38607
   Deacetylcephalosporin C + O-Carbamoyladenylate <=> AMP + O-Carbamoyl-deacetylcephalosporin C

31939. R37269
   2-Methylcholine + O-Carbamoyl-deacetylcephalosporin C <=> Deacetylcephalosporin C + Bethanechol

31940. R32047
   (-)-Menthol + Cephalosporin C <=> Deacetylcephalosporin C + (-)-Menthyl acetate

31941. R32327
   Ethanol + Cephalosporin C <=> Ethyl acetate + Deacetylcephalosporin C

31942. R32827
   Testosterone + Cephalosporin C <=> Testosterone acetate + Deacetylcephalosporin C